A KEGG organism pathway
Organism: Natrinema pallidum (Prokaryotes > Archaea > Methanobacteriota > Natrinema)
Derived from the reference map by orthology, which does not show that the pathway is active here.

[Reaction sequence 1 (genes listed for only part of it)]
1. Acetyl-CoA + Oxaloacetate <=> Citrate. Citrate + CoA <=> Acetyl-CoA + H2O + Oxaloacetate (R00351, EC 2.3.3.1). Catalysed by citrate synthase: FGF80_06945.
2. Citrate => Isocitrate. Citrate <=> cis-Aconitate + H2O (R01325, EC 4.2.1.3). Catalysed by aconitate hydratase: FGF80_07980. Then: Isocitrate <=> cis-Aconitate + H2O (R01900, EC 4.2.1.3). Catalysed by aconitate hydratase: FGF80_07980. Alternatively: Citrate <=> Isocitrate (R01324, EC 4.2.1.3). Catalysed by aconitate hydratase: FGF80_07980.
3. Isocitrate => 2-Oxoglutarate. Isocitrate + NADP+ <=> Oxalosuccinate + NADPH + H+ (R01899, EC 1.1.1.42). Catalysed by isocitrate dehydrogenase: icd (FGF80_15180). Then: Oxalosuccinate <=> 2-Oxoglutarate + CO2 (R00268, EC 1.1.1.42). Catalysed by isocitrate dehydrogenase: icd. Alternatively: Isocitrate + NADP+ <=> 2-Oxoglutarate + CO2 + NADPH + H+ (R00267, EC 1.1.1.42). Catalysed by isocitrate dehydrogenase: icd.
4. 2-Oxoglutarate + Enzyme N6-(lipoyl)lysine => [Dihydrolipoyllysine-residue succinyltransferase] S-succinyldihydrolipoyllysine. Reaction R00621 then R03316 or R01700. No gene is listed for this step.
5. [Dihydrolipoyllysine-residue succinyltransferase] S-succinyldihydrolipoyllysine => Succinyl-CoA + Enzyme N6-(dihydrolipoyl)lysine. Reaction R02570. No gene is listed for this step.
6. Enzyme N6-(dihydrolipoyl)lysine => Enzyme N6-(lipoyl)lysine. Enzyme N6-(dihydrolipoyl)lysine + NAD+ <=> Enzyme N6-(lipoyl)lysine + NADH + H+ (R07618, EC 1.8.1.4). Catalysed by dihydrolipoyl dehydrogenase: lpdA (FGF80_01580).
  Alternative to steps 4-5: 2-Oxoglutarate <=> Succinyl-CoA. 2 Reduced ferredoxin + Succinyl-CoA + CO2 + 2 H+ <=> 2 Oxidized ferredoxin + 2-Oxoglutarate + CoA (R01197, EC 1.2.7.11, 1.2.7.3). Catalysed by 2-oxoglutarate/2-oxoacid ferredoxin oxidoreductase subunit alpha: FGF80_03565; 2-oxoglutarate/2-oxoacid ferredoxin oxidoreductase subunit beta: FGF80_03570.
7. Succinyl-CoA <=> Succinate. ATP + Succinate + CoA <=> ADP + Orthophosphate + Succinyl-CoA (R00405, EC 6.2.1.5). Catalysed by succinyl-CoA synthetase alpha subunit: sucD (FGF80_02605); succinyl-CoA synthetase beta subunit: sucC (FGF80_02600).
8. Succinate <=> Fumarate. Quinone + Succinate <=> Hydroquinone + Fumarate (R02164, EC 1.3.5.1). Catalysed by succinate dehydrogenase flavoprotein subunit: FGF80_11760, FGF80_11820; succinate dehydrogenase iron-sulfur subunit: FGF80_11815; succinate dehydrogenase cytochrome b subunit: sdhC (FGF80_11805); succinate dehydrogenase membrane anchor subunit: FGF80_11810.
9. Fumarate <=> (S)-Malate. (S)-Malate <=> Fumarate + H2O (R01082, EC 4.2.1.2). Catalysed by fumarate hydratase, class II: FGF80_09960.
10. (S)-Malate <=> Oxaloacetate. (S)-Malate + NAD+ <=> Oxaloacetate + NADH + H+ (R00342, EC 1.1.1.37). Catalysed by malate dehydrogenase: FGF80_17185.

[Reaction sequence 2]
1. Glycerone phosphate <=> D-Glyceraldehyde 3-phosphate. D-Glyceraldehyde 3-phosphate <=> Glycerone phosphate (R01015, EC 5.3.1.1). Catalysed by triosephosphate isomerase (TIM): tpiA (FGF80_01770).
2. D-Glyceraldehyde 3-phosphate <=> 3-Phospho-D-glyceroyl phosphate. D-Glyceraldehyde 3-phosphate + Orthophosphate + NAD+ <=> 3-Phospho-D-glyceroyl phosphate + NADH + H+ (R01061, EC 1.2.1.59). Catalysed by glyceraldehyde-3-phosphate dehydrogenase (NAD(P)+) (phosphorylating): FGF80_16250. Alternatively: D-Glyceraldehyde 3-phosphate + Orthophosphate + NADP+ <=> 3-Phospho-D-glyceroyl phosphate + NADPH + H+ (R01063, EC 1.2.1.59). Catalysed by glyceraldehyde-3-phosphate dehydrogenase (NAD(P)+) (phosphorylating): FGF80_16250.
3. 3-Phospho-D-glyceroyl phosphate <=> 3-Phospho-D-glycerate. ATP + 3-Phospho-D-glycerate <=> ADP + 3-Phospho-D-glyceroyl phosphate (R01512, EC 2.7.2.3). Catalysed by phosphoglycerate kinase: pgk (FGF80_10990).
4. 3-Phospho-D-glycerate <=> 2-Phospho-D-glycerate. 2-Phospho-D-glycerate <=> 3-Phospho-D-glycerate (R01518, EC 5.4.2.12). Catalysed by 2,3-bisphosphoglycerate-independent phosphoglycerate mutase: FGF80_14000.
5. 2-Phospho-D-glycerate <=> Phosphoenolpyruvate. 2-Phospho-D-glycerate <=> Phosphoenolpyruvate + H2O (R00658, EC 4.2.1.11). Catalysed by enolase 1/2/3: FGF80_03225.
6. Phosphoenolpyruvate => Pyruvate. ATP + Pyruvate <=> ADP + Phosphoenolpyruvate (R00200, EC 2.7.1.40). Catalysed by pyruvate kinase: pyk (FGF80_15130).

[Reaction sequence 3]
1. D-Gluconic acid => 2-Dehydro-3-deoxy-D-gluconate. D-Gluconic acid <=> 2-Dehydro-3-deoxy-D-gluconate + H2O (R01538, EC 4.2.1.140). Catalysed by gluconate/galactonate dehydratase: FGF80_03725.
2. 2-Dehydro-3-deoxy-D-gluconate => 2-Dehydro-3-deoxy-6-phospho-D-gluconate. ATP + 2-Dehydro-3-deoxy-D-gluconate <=> ADP + 2-Dehydro-3-deoxy-6-phospho-D-gluconate (R01541, EC 2.7.1.45). Catalysed by 2-dehydro-3-deoxygluconokinase: FGF80_07005.
3. 2-Dehydro-3-deoxy-6-phospho-D-gluconate <=> D-Glyceraldehyde 3-phosphate + Pyruvate (R05605, EC 4.1.2.14). Catalysed by 2-dehydro-3-deoxyphosphogluconate aldolase / (4S)-4-hydroxy-2-oxoglutarate aldolase: FGF80_03730.
4. D-Glyceraldehyde 3-phosphate <=> 3-Phospho-D-glyceroyl phosphate. Reaction R01061 (FGF80_16250), as in step 2 of reaction sequence 2. Alternatively: Reaction R01063 (FGF80_16250), as in step 2 of reaction sequence 2.
5. 3-Phospho-D-glyceroyl phosphate <=> 3-Phospho-D-glycerate. Reaction R01512 (pgk), as in step 3 of reaction sequence 2.

[Reaction sequence 4]
1. Glycine + Lipoylprotein <=> [Protein]-S8-aminomethyldihydrolipoyllysine + CO2 (R03425, EC 1.4.4.2). Catalysed by glycine cleavage system P protein (glycine dehydrogenase) subunit 1: FGF80_02770; glycine cleavage system P protein (glycine dehydrogenase) subunit 2: FGF80_02775.
2. [Protein]-S8-aminomethyldihydrolipoyllysine + Tetrahydrofolate <=> Dihydrolipoylprotein + 5,10-Methylenetetrahydrofolate + Ammonia (R04125, EC 2.1.2.10). Catalysed by glycine cleavage system T protein (aminomethyltransferase): gcvT (FGF80_02700), FGF80_09340.
3. Dihydrolipoylprotein => Lipoylprotein. Dihydrolipoylprotein + NAD+ <=> Lipoylprotein + NADH + H+ (R03815, EC 1.8.1.4). Catalysed by dihydrolipoyl dehydrogenase: lpdA.
4. From the substrate of step 2: Glycine + Tetrahydrofolate => Ammonia + 5,10-Methylenetetrahydrofolate. Glycine + Tetrahydrofolate + NAD+ <=> 5,10-Methylenetetrahydrofolate + Ammonia + CO2 + NADH + H+ (R01221, EC 1.4.1.27). Catalysed by glycine cleavage system P protein (glycine dehydrogenase) subunit 1: FGF80_02770; glycine cleavage system P protein (glycine dehydrogenase) subunit 2: FGF80_02775; dihydrolipoyl dehydrogenase: lpdA; glycine cleavage system T protein (aminomethyltransferase): gcvT, FGF80_09340; glycine cleavage system H protein: gcvH (FGF80_02695).

[Reaction sequence 5]
1. Propanoyl-CoA => (S)-Methylmalonyl-CoA. ATP + Propanoyl-CoA + HCO3- <=> ADP + Orthophosphate + (S)-Methylmalonyl-CoA (R01859, EC 6.4.1.3). Catalysed by acetyl-CoA/propionyl-CoA/long-chain acyl-CoA carboxylase, biotin carboxylase, biotin carboxyl carrier protein: FGF80_11240, FGF80_18115; acetyl-CoA/propionyl-CoA carboxylase carboxyl transferase subunit: FGF80_11225; acetyl-CoA/propionyl-CoA carboxylase, PccX subunit: FGF80_11230.
2. (S)-Methylmalonyl-CoA => (R)-Methylmalonyl-CoA. (R)-Methylmalonyl-CoA <=> (S)-Methylmalonyl-CoA (R02765, EC 5.1.99.1). Catalysed by methylmalonyl-CoA/ethylmalonyl-CoA epimerase: mce (FGF80_03550).
3. (R)-Methylmalonyl-CoA <=> Succinyl-CoA (R00833, EC 5.4.99.2). Catalysed by methylmalonyl-CoA mutase, N-terminal domain: FGF80_03540, FGF80_18175; methylmalonyl-CoA mutase, C-terminal domain: FGF80_13080.

[Reaction sequence 6]
1. L-Serine => O-Acetyl-L-serine. L-Serine + Acetyl-CoA <=> O-Acetyl-L-serine + CoA (R00586, EC 2.3.1.30). Catalysed by serine O-acetyltransferase: cysE (FGF80_17260).
2. O-Acetyl-L-serine + Hydrogen sulfide => L-Cysteine. O-Acetyl-L-serine + Hydrogen sulfide <=> L-Cysteine + Acetate (R00897, EC 2.5.1.47). Catalysed by cysteine synthase: FGF80_11495.

[Reaction sequence 7 (genes listed for only part of it)]
1. Acetyl-CoA <=> Pyruvate. 2 Reduced ferredoxin + Acetyl-CoA + CO2 + 2 H+ <=> 2 Oxidized ferredoxin + Pyruvate + CoA (R01196, EC 1.2.7.1, 1.2.7.11). Catalysed by pyruvate ferredoxin oxidoreductase alpha subunit: FGF80_12800; pyruvate ferredoxin oxidoreductase beta subunit: FGF80_12805; 2-oxoglutarate/2-oxoacid ferredoxin oxidoreductase subunit alpha: FGF80_03565; 2-oxoglutarate/2-oxoacid ferredoxin oxidoreductase subunit beta: FGF80_03570.
2. Pyruvate => Phosphoenolpyruvate. ATP + Pyruvate + H2O <=> AMP + Phosphoenolpyruvate + Orthophosphate (R00199, EC 2.7.9.2). Catalysed by pyruvate, water dikinase: ppsA (FGF80_14360).
3. Phosphoenolpyruvate => Oxaloacetate. Orthophosphate + Oxaloacetate <=> H2O + Phosphoenolpyruvate + CO2 (R00345, EC 4.1.1.31). Catalysed by phosphoenolpyruvate carboxylase: FGF80_03825.
4. Oxaloacetate <=> (S)-Malate. Reaction R00342 (FGF80_17185), as in step 10 of reaction sequence 1.
5. (S)-Malate <=> Fumarate. Reaction R01082 (FGF80_09960), as in step 9 of reaction sequence 1.
6. Fumarate <=> Succinate. Reaction R02164 (FGF80_11760, FGF80_11820, FGF80_11815, sdhC, FGF80_11810), as in step 8 of reaction sequence 1.
7. Succinate <=> Succinyl-CoA. Reaction R00405 (sucD, sucC), as in step 7 of reaction sequence 1.
8. Succinyl-CoA => Succinate semialdehyde. Reaction R09280. No gene is listed for this step.
9. Succinate semialdehyde <=> 4-Hydroxybutanoic acid. Reaction R09281. No gene is listed for this step.
10. 4-Hydroxybutanoic acid => 4-Hydroxybutyryl-CoA. Reaction R09279. No gene is listed for this step.
11. 4-Hydroxybutyryl-CoA <=> Crotonoyl-CoA. Reaction R10782. No gene is listed for this step.
12. Crotonoyl-CoA <=> (S)-3-Hydroxybutanoyl-CoA. (S)-3-Hydroxybutanoyl-CoA <=> Crotonoyl-CoA + H2O (R03026, EC 4.2.1.150, 4.2.1.17). Catalysed by short-chain-enoyl-CoA hydratase: FGF80_15920; enoyl-CoA hydratase / 3-hydroxyacyl-CoA dehydrogenase: FGF80_06100, FGF80_11730.
13. (S)-3-Hydroxybutanoyl-CoA <=> Acetoacetyl-CoA. (S)-3-Hydroxybutanoyl-CoA + NAD+ <=> Acetoacetyl-CoA + NADH + H+ (R01975, EC 1.1.1.35). Catalysed by enoyl-CoA hydratase / 3-hydroxyacyl-CoA dehydrogenase: FGF80_06100, FGF80_11730.
14. Acetoacetyl-CoA <=> Acetyl-CoA. 2 Acetyl-CoA <=> CoA + Acetoacetyl-CoA (R00238, EC 2.3.1.9). Catalysed by acetyl-CoA C-acetyltransferase: FGF80_01810, FGF80_11335, FGF80_11345, FGF80_13055.

[Reaction sequence 8 (genes listed for only part of it)]
1. alpha-D-Glucose => alpha-D-Glucose 6-phosphate. ATP + alpha-D-Glucose <=> ADP + alpha-D-Glucose 6-phosphate (R01786, EC 2.7.1.2). Catalysed by glucokinase: FGF80_07370.
2. alpha-D-Glucose 6-phosphate <=> D-Fructose 6-phosphate (R13199, EC 5.3.1.9). Catalysed by glucose-6-phosphate isomerase: FGF80_09040.
3. D-Fructose 6-phosphate => D-Fructose 1,6-bisphosphate. Reaction R00756 or R05805. No gene is listed for this step.
4. D-Fructose 1,6-bisphosphate <=> Glycerone phosphate + D-Glyceraldehyde 3-phosphate (R01068, EC 4.1.2.13). Catalysed by fructose-bisphosphate aldolase, class I: FGF80_12975; fructose-bisphosphate aldolase / 2-amino-3,7-dideoxy-D-threo-hept-6-ulosonate synthase: FGF80_14890.
5. Glycerone phosphate <=> D-Glyceraldehyde 3-phosphate. Reaction R01015 (tpiA), as in step 1 of reaction sequence 2.
6. D-Glyceraldehyde 3-phosphate <=> 3-Phospho-D-glyceroyl phosphate. Reaction R01061 (FGF80_16250), as in step 2 of reaction sequence 2. Alternatively: Reaction R01063 (FGF80_16250), as in step 2 of reaction sequence 2.
7. 3-Phospho-D-glyceroyl phosphate <=> 3-Phospho-D-glycerate. Reaction R01512 (pgk), as in step 3 of reaction sequence 2.
8. 3-Phospho-D-glycerate <=> 2-Phospho-D-glycerate. Reaction R01518 (FGF80_14000), as in step 4 of reaction sequence 2.
9. 2-Phospho-D-glycerate <=> Phosphoenolpyruvate. Reaction R00658 (FGF80_03225), as in step 5 of reaction sequence 2.
10. Phosphoenolpyruvate => Pyruvate. Reaction R00200 (pyk), as in step 6 of reaction sequence 2.

[Reaction sequence 9 (genes listed for only part of it)]
1. CO2 + D-Ribulose 1,5-bisphosphate => 3-Phospho-D-glycerate. D-Ribulose 1,5-bisphosphate + CO2 + H2O <=> 2 3-Phospho-D-glycerate (R00024, EC 4.1.1.39). Catalysed by ribulose-bisphosphate carboxylase large chain: rbcL (FGF80_02615).
2. 3-Phospho-D-glycerate <=> 3-Phospho-D-glyceroyl phosphate. Reaction R01512 (pgk), as in step 3 of reaction sequence 2.
3. 3-Phospho-D-glyceroyl phosphate <=> D-Glyceraldehyde 3-phosphate. Reaction R01061 (FGF80_16250), as in step 2 of reaction sequence 2. Alternatively: Reaction R01063 (FGF80_16250), as in step 2 of reaction sequence 2.
4. D-Glyceraldehyde 3-phosphate <=> Glycerone phosphate. Reaction R01015 (tpiA), as in step 1 of reaction sequence 2.
5. D-Glyceraldehyde 3-phosphate + Glycerone phosphate <=> D-Fructose 1,6-bisphosphate. Reaction R01068 (FGF80_12975, FGF80_14890), as in step 4 of reaction sequence 8.
6. D-Fructose 1,6-bisphosphate => D-Fructose 6-phosphate. D-Fructose 1,6-bisphosphate + H2O <=> D-Fructose 6-phosphate + Orthophosphate (R00762, EC 3.1.3.11). Catalysed by fructose-1,6-bisphosphatase I: FGF80_12970.
7. D-Fructose 6-phosphate + D-Glyceraldehyde 3-phosphate <=> D-Erythrose 4-phosphate + D-Xylulose 5-phosphate. Reaction R01067. No gene is listed for this step.
8. D-Erythrose 4-phosphate + Glycerone phosphate => Sedoheptulose 1,7-bisphosphate. Sedoheptulose 1,7-bisphosphate <=> Glycerone phosphate + D-Erythrose 4-phosphate (R01829, EC 4.1.2.13). Catalysed by fructose-bisphosphate aldolase, class I: FGF80_12975.
9. From the product of step 7: D-Erythrose 4-phosphate + D-Fructose 6-phosphate <=> Sedoheptulose 7-phosphate + D-Glyceraldehyde 3-phosphate. Reaction R08575. No gene is listed for this step.
10. From the product of step 8: Sedoheptulose 1,7-bisphosphate => Sedoheptulose 7-phosphate. Reaction R01845. No gene is listed for this step.
11. Sedoheptulose 7-phosphate + D-Glyceraldehyde 3-phosphate <=> D-Ribose 5-phosphate + D-Xylulose 5-phosphate. Reaction R01641. No gene is listed for this step.
12. D-Ribose 5-phosphate <=> D-Ribulose 5-phosphate (R01056, EC 5.3.1.6). Catalysed by ribose 5-phosphate isomerase A: rpiA (FGF80_17310).
13. From the product of step 11: D-Xylulose 5-phosphate <=> D-Ribulose 5-phosphate. Reaction R01529. No gene is listed for this step.
14. D-Ribulose 5-phosphate => D-Ribulose 1,5-bisphosphate. Reaction R01523. No gene is listed for this step.

[Reaction sequence 10 (genes listed for only part of it)]
1. Oxaloacetate + Acetyl-CoA <=> Citrate. Reaction R00351 (FGF80_06945), as in step 1 of reaction sequence 1.
2. Citrate => cis-Aconitate. Reaction R01325 (FGF80_07980), as in step 2 of reaction sequence 1.
3. cis-Aconitate => Isocitrate. Reaction R01900 (FGF80_07980), as in step 2 of reaction sequence 1.
4. Isocitrate => Oxalosuccinate. Reaction R01899 (icd), as in step 3 of reaction sequence 1.
5. Oxalosuccinate => 2-Oxoglutarate. Reaction R00268 (icd), as in step 3 of reaction sequence 1.
6. 2-Oxoglutarate <=> L-Glutamate. L-Glutamate + NADP+ + H2O <=> 2-Oxoglutarate + Ammonia + NADPH + H+ (R00248, EC 1.4.1.3). Catalysed by glutamate dehydrogenase (NAD(P)+): FGF80_05250, FGF80_06790, FGF80_12930, FGF80_17500.
7. L-Glutamate => L-threo-3-Methylaspartate. L-threo-3-Methylaspartate <=> L-Glutamate (R00262, EC 5.4.99.1). Catalysed by methylaspartate mutase sigma subunit: FGF80_06750, FGF80_10940; methylaspartate mutase epsilon subunit: FGF80_10935.
8. L-threo-3-Methylaspartate => Mesaconate. L-threo-3-Methylaspartate <=> Mesaconate + Ammonia (R03696, EC 4.3.1.2). Catalysed by methylaspartate ammonia-lyase: FGF80_10930.
9. Mesaconate => 2-Methylfumaryl-CoA. Succinyl-CoA + Mesaconate <=> Succinate + 2-Methylfumaryl-CoA (R10904, EC 2.8.3.26). Catalysed by succinyl-CoA:mesaconate CoA transferase: FGF80_10945.
10. 2-Methylfumaryl-CoA <=> L-erythro-3-Methylmalyl-CoA. L-erythro-3-Methylmalyl-CoA <=> 2-Methylfumaryl-CoA + H2O (R05076, EC 4.2.1.148). Catalysed by 2-methylfumaryl-CoA hydratase: FGF80_10925.
11. L-erythro-3-Methylmalyl-CoA <=> Glyoxylate. Propanoyl-CoA + Glyoxylate <=> L-erythro-3-Methylmalyl-CoA (R00934, EC 4.1.3.24). Catalysed by beta-methylmalyl-CoA/(S)-malyl-CoA lyase: FGF80_10920.
12. Glyoxylate + Acetyl-CoA <=> L-Malyl-CoA. Reaction R00473. No gene is listed for this step.
13. L-Malyl-CoA => (S)-Malate. Reaction R10612. No gene is listed for this step.
14. (S)-Malate <=> Oxaloacetate. Reaction R00342 (FGF80_17185), as in step 10 of reaction sequence 1.

[Reaction sequence 11 (genes listed for only part of it)]
1. Glycine => L-Serine. 5,10-Methylenetetrahydrofolate + Glycine + H2O <=> Tetrahydrofolate + L-Serine (R00945, EC 2.1.2.1). Catalysed by glycine hydroxymethyltransferase: FGF80_11400.
2. L-Serine => Hydroxypyruvate. L-Serine + Glyoxylate <=> Hydroxypyruvate + Glycine (R00588, EC 2.6.1.45). Catalysed by alanine-glyoxylate transaminase / serine-glyoxylate transaminase / serine-pyruvate transaminase: FGF80_09750.
3. Hydroxypyruvate => D-Glycerate. Reaction R01388. No gene is listed for this step.
4. D-Glycerate => 2-Phospho-D-glycerate. D-Glycerate + ATP <=> 2-Phospho-D-glycerate + ADP (R08572, EC 2.7.1.165). Catalysed by glycerate 2-kinase: FGF80_14715.
5. 2-Phospho-D-glycerate <=> Phosphoenolpyruvate. Reaction R00658 (FGF80_03225), as in step 5 of reaction sequence 2.
6. Phosphoenolpyruvate => Oxaloacetate. Reaction R00345 (FGF80_03825), as in step 3 of reaction sequence 7.
7. Oxaloacetate <=> (S)-Malate. Reaction R00342 (FGF80_17185), as in step 10 of reaction sequence 1.
8. (S)-Malate => L-Malyl-CoA. Reaction R01256. No gene is listed for this step.
9. L-Malyl-CoA <=> Glyoxylate. Reaction R00473. No gene is listed for this step.
10. Glyoxylate => Glycine. Reaction R00588 (FGF80_09750), as in step 2 of reaction sequence 11.

[Reaction sequence 12 (genes listed for only part of it)]
1. D-Gluconic acid => 2-Dehydro-3-deoxy-D-gluconate. Reaction R01538 (FGF80_03725), as in step 1 of reaction sequence 3.
2. 2-Dehydro-3-deoxy-D-gluconate => 2-Dehydro-3-deoxy-6-phospho-D-gluconate. Reaction R01541 (FGF80_07005), as in step 2 of reaction sequence 3.
3. 2-Dehydro-3-deoxy-6-phospho-D-gluconate <=> D-Glyceraldehyde 3-phosphate + Pyruvate. Reaction R05605 (FGF80_03730), as in step 3 of reaction sequence 3.
4. New starting compound: D-Galactonate => 2-Dehydro-3-deoxy-D-galactonate. D-Galactonate <=> 2-Dehydro-3-deoxy-D-galactonate + H2O (R03033, EC 4.2.1.140). Catalysed by gluconate/galactonate dehydratase: FGF80_03725.
5. 2-Dehydro-3-deoxy-D-galactonate => 2-Dehydro-3-deoxy-6-phospho-D-galactonate. Reaction R03387. No gene is listed for this step.
6. 2-Dehydro-3-deoxy-6-phospho-D-galactonate => D-Glyceraldehyde 3-phosphate. Reaction R01064. No gene is listed for this step.
7. D-Glyceraldehyde 3-phosphate => 3-Phospho-D-glycerate. D-Glyceraldehyde 3-phosphate + NADP+ + H2O <=> 3-Phospho-D-glycerate + NADPH + H+ (R01058, EC 1.2.1.90). Catalysed by glyceraldehyde-3-phosphate dehydrogenase [NAD(P)+]: FGF80_11110. Alternatively: D-Glyceraldehyde 3-phosphate + NAD+ + H2O <=> 3-Phospho-D-glycerate + NADH + H+ (R10860, EC 1.2.1.90). Catalysed by glyceraldehyde-3-phosphate dehydrogenase [NAD(P)+]: FGF80_11110.

[Reaction sequence 13 (genes listed for only part of it)]
1. beta-D-Glucose 6-phosphate => D-Glucono-1,5-lactone 6-phosphate. beta-D-Glucose 6-phosphate + NAD+ <=> D-Glucono-1,5-lactone 6-phosphate + NADH + H+ (R10907, EC 1.1.1.388). Catalysed by NAD+ dependent glucose-6-phosphate dehydrogenase: FGF80_15460.
2. D-Glucono-1,5-lactone 6-phosphate => 6-Phospho-D-gluconate. Reaction R02035. No gene is listed for this step.
3. 6-Phospho-D-gluconate => D-Ribulose 5-phosphate. 6-Phospho-D-gluconate + NADP+ <=> D-Ribulose 5-phosphate + CO2 + NADPH + H+ (R01528, EC 1.1.1.44). Catalysed by 6-phosphogluconate dehydrogenase: gnd (FGF80_08005). Alternatively: 6-Phospho-D-gluconate + NAD+ <=> D-Ribulose 5-phosphate + CO2 + NADH + H+ (R10221, EC 1.1.1.343). Catalysed by 6-phosphogluconate dehydrogenase: gnd.

[Reaction sequence 14 (genes listed for only part of it)]
1. 3-Phospho-D-glycerate => 3-Phosphonooxypyruvate. 3-Phospho-D-glycerate + NAD+ <=> 3-Phosphonooxypyruvate + NADH + H+ (R01513, EC 1.1.1.95). Catalysed by D-3-phosphoglycerate dehydrogenase / 2-oxoglutarate reductase: FGF80_00420.
2. 3-Phosphonooxypyruvate => O-Phospho-L-serine. Reaction R04173. No gene is listed for this step.
3. O-Phospho-L-serine => L-Serine. O-Phospho-L-serine + H2O <=> L-Serine + Orthophosphate (R00582, EC 3.1.3.3). Catalysed by phosphoserine phosphatase: serB (FGF80_00440).

[Further reactions]
  Acetyl-CoA => Malonyl-CoA. ATP + Acetyl-CoA + HCO3- <=> ADP + Orthophosphate + Malonyl-CoA (R00742, EC 6.4.1.2). Catalysed by acetyl-CoA/propionyl-CoA/long-chain acyl-CoA carboxylase, biotin carboxylase, biotin carboxyl carrier protein: FGF80_11240, FGF80_18115; acetyl-CoA/propionyl-CoA carboxylase carboxyl transferase subunit: FGF80_11225; acetyl-CoA/propionyl-CoA carboxylase, PccX subunit: FGF80_11230.
  (R)-3-Hydroxybutanoyl-CoA <=> Crotonoyl-CoA. (R)-3-Hydroxybutanoyl-CoA <=> Crotonoyl-CoA + H2O (R03027, EC 4.2.1.55). Catalysed by 3-hydroxybutyryl-CoA dehydratase: FGF80_04760, FGF80_12190.
  (2S)-Ethylmalonyl-CoA <=> (2R)-Ethylmalonyl-CoA (R09979, EC 5.1.99.1). Catalysed by methylmalonyl-CoA/ethylmalonyl-CoA epimerase: mce.
  D-Ribulose 1,5-bisphosphate => 2-Phosphoglycolate + 3-Phospho-D-glycerate. D-Ribulose 1,5-bisphosphate + Oxygen <=> 3-Phospho-D-glycerate + 2-Phosphoglycolate (R03140, EC 4.1.1.39). Catalysed by ribulose-bisphosphate carboxylase large chain: rbcL.
  Glyoxylate + L-Glutamate => 2-Oxoglutarate + Glycine. Glycine + 2-Oxoglutarate <=> Glyoxylate + L-Glutamate (R00372, EC 2.6.1.44). Catalysed by alanine-glyoxylate transaminase / serine-glyoxylate transaminase / serine-pyruvate transaminase: FGF80_09750.
  Glyoxylate => Glycine. L-Alanine + Glyoxylate <=> Pyruvate + Glycine (R00369, EC 2.6.1.44). Catalysed by alanine-glyoxylate transaminase / serine-glyoxylate transaminase / serine-pyruvate transaminase: FGF80_09750.
  5-Formyl-5,6,7,8-tetrahydromethanopterin <=> 5,10-Methenyltetrahydromethanopterin. 5,10-Methenyltetrahydromethanopterin + H2O <=> 5-Formyl-5,6,7,8-tetrahydromethanopterin + H+ (R03464, EC 3.5.4.27). Catalysed by methenyltetrahydromethanopterin cyclohydrolase: FGF80_06355.
  5,10-Methylenetetrahydromethanopterin => 5-Methyl-5,6,7,8-tetrahydromethanopterin. 5,10-Methylenetetrahydromethanopterin + Reduced coenzyme F420 <=> 5-Methyl-5,6,7,8-tetrahydromethanopterin + Coenzyme F420 (R04464, EC 1.5.98.2). Catalysed by 5,10-methylenetetrahydromethanopterin reductase: FGF80_09575.
  Acetate => Acetyl-CoA. ATP + Acetate + CoA <=> AMP + Diphosphate + Acetyl-CoA (R00235, EC 6.2.1.1). Catalysed by acetyl-CoA synthetase: FGF80_05565, acs (FGF80_12020), acs (FGF80_12030), FGF80_14300, FGF80_18095, FGF80_18125, FGF80_18170.
  10-Formyltetrahydrofolate => 5,10-Methenyltetrahydrofolate. 5,10-Methenyltetrahydrofolate + H2O <=> 10-Formyltetrahydrofolate + H+ (R01655, EC 3.5.4.9). Catalysed by methylenetetrahydrofolate dehydrogenase (NADP+) / methenyltetrahydrofolate cyclohydrolase: FGF80_11410.
  5,10-Methenyltetrahydrofolate => 5,10-Methylenetetrahydrofolate. 5,10-Methylenetetrahydrofolate + NADP+ <=> 5,10-Methenyltetrahydrofolate + NADPH (R01220, EC 1.5.1.5). Catalysed by methylenetetrahydrofolate dehydrogenase (NADP+) / methenyltetrahydrofolate cyclohydrolase: FGF80_11410.
  Oxaloacetate => Phosphoenolpyruvate. ATP + Oxaloacetate <=> ADP + Phosphoenolpyruvate + CO2 (R00341, EC 4.1.1.49). Catalysed by phosphoenolpyruvate carboxykinase (ATP): FGF80_10755.
  (S)-Malate <=> Pyruvate + CO2. (S)-Malate + NADP+ <=> Pyruvate + CO2 + NADPH + H+ (R00216, EC 1.1.1.40). Catalysed by malate dehydrogenase (oxaloacetate-decarboxylating)(NADP+): FGF80_02830, FGF80_04670.
  D-Ribose 5-phosphate <=> 5-Phospho-alpha-D-ribose 1-diphosphate. ATP + D-Ribose 5-phosphate <=> AMP + 5-Phospho-alpha-D-ribose 1-diphosphate (R01049, EC 2.7.6.1). Catalysed by ribose-phosphate pyrophosphokinase: FGF80_00380.
  D-Glyceraldehyde => D-Glycerate. D-Glyceraldehyde + H2O + Oxidized ferredoxin <=> D-Glycerate + H+ + Reduced ferredoxin (R08571, EC 1.2.7.5). Catalysed by aldehyde:ferredoxin oxidoreductase: FGF80_13710, FGF80_16055.
  Pyruvate => Acetyl-CoA. Pyruvate + CoA + NAD+ <=> Acetyl-CoA + CO2 + NADH + H+ (R00209, EC 1.2.1.104). Catalysed by pyruvate dehydrogenase E1 component subunit alpha: pdhA (FGF80_01465); pyruvate dehydrogenase E1 component subunit beta: FGF80_01470; dihydrolipoyl dehydrogenase: lpdA; pyruvate dehydrogenase E2 component (dihydrolipoyllysine-residue acetyltransferase): FGF80_01475.
  (S)-3-Hydroxybutanoyl-CoA <=> Acetoacetyl-CoA. (S)-3-Hydroxybutanoyl-CoA + NADP+ <=> Acetoacetyl-CoA + NADPH + H+ (R01976, EC 1.1.1.157). Catalysed by 3-hydroxybutyryl-CoA dehydrogenase: FGF80_15890, FGF80_18165.
  2-Oxoglutarate => Succinyl-CoA. 2-Oxoglutarate + CoA + NAD+ <=> Succinyl-CoA + CO2 + NADH + H+ (R08549, EC 1.2.1.105). Catalysed by dihydrolipoyl dehydrogenase: lpdA.
  alpha-D-Glucose 6-phosphate <=> beta-D-Fructose 6-phosphate (R02740, EC 5.3.1.9). Catalysed by glucose-6-phosphate isomerase: FGF80_09040.
  L-Serine => Ammonia + Pyruvate. L-Serine <=> Pyruvate + Ammonia (R00220, EC 4.3.1.19). Catalysed by threonine dehydratase: FGF80_06940.

[Other genes on the map]
  FGF80_03060: glucose dehydrogenase [K22969; EC 1.1.1.47]
  FGF80_09115: glucose dehydrogenase [K22969; EC 1.1.1.47]

The pathway described above: Carbon metabolism - Natrinema pallidum
KEGG pathway npl01200
Class: Pathway map

[Modules complete in this genome]
  Cysteine biosynthesis, serine => cysteine (M00021)
  Citrate cycle, first carbon oxidation, oxaloacetate => 2-oxoglutarate (M00010)
  Citrate cycle, second carbon oxidation, 2-oxoglutarate => oxaloacetate (M00011)
  Glycolysis, core module involving three-carbon compounds (M00002)
  PRPP biosynthesis, ribose-5P => PRPP (M00005)
  Citrate cycle (TCA cycle, Krebs cycle) (M00009)
  Propanoyl-CoA metabolism, propanoyl-CoA => succinyl-CoA (M00741)
  Glycine cleavage system (M00621)
  CAM (Crassulacean acid metabolism), dark (M00168)
  Pyruvate oxidation, pyruvate => acetyl-CoA (M00307)
  Semi-phosphorylative Entner-Doudoroff pathway, gluconate => glycerate-3P (M00308)
